Terpenoid backbone biosynthesis in Clostridioides difficile R20291
Subsystem of Clostridium difficile R20291 (csbl/Jenior_CdifficileGENRE_2021), a genome-scale metabolic model of Clostridioides difficile R20291. It holds 9 reactions and 8 genes.
The model file names no subsystems; reactions are grouped by the subsystem or pathway that their identifiers have in BiGG, VMH, KEGG or MetaCyc, so a group may be only a fragment of its pathway.

- NADP + 2-C-methyl-D-erythritol4-phosphate <=> NADPH + H+ + 1-deoxy-D-xylulose5-phosphate in the cytosol. 1-Deoxy-D-xylulose-5-phosphate isomeroreductase (EC 1.1.1.267), encoded by 645463.3.peg.2183.
- NADH + H+ + 1-Hydroxy-2-methyl-2-butenyl 4-diphosphate => H2O + NAD + DMAPP in the cytosol. (E)-4-hydroxy-3-methylbut-2-en-1-yl diphosphate reductase (EC 1.17.1.2), encoded by 645463.3.peg.1828.
- Isopentenyldiphosphate + DMAPP <=> PPi + H+ + Geranyldiphosphate in the cytosol. Geranyl-diphosphate synthase (EC 2.5.1.1), encoded by 645463.3.peg.1110.
- Isopentenyldiphosphate + Geranyldiphosphate <=> PPi + H+ + Farnesyldiphosphate in the cytosol. Geranyl-diphosphate:isopentenyl-diphosphate geranyltrans-transferase (EC 2.5.1.10), encoded by 645463.3.peg.1110 or 645463.3.peg.1110.
- 8 Isopentenyldiphosphate + Farnesyldiphosphate <=> 8 PPi + 8 H+ + Bactoprenyl diphosphate in the cytosol. Undecaprenyl diphosphate synthase (EC 2.5.1.31), encoded by 645463.3.peg.2188 or 645463.3.peg.2809.
- NADH + H+ + 1-Hydroxy-2-methyl-2-butenyl 4-diphosphate => H2O + NAD + Isopentenyldiphosphate in the cytosol. isopentenyl-diphosphate:NAD+ oxidoreductase (EC 1.17.1.2), encoded by 645463.3.peg.1828.
- CTP + 2-C-methyl-D-erythritol4-phosphate <=> PPi + 4--cytidine5-diphospho-2-C-methyl-D-erythritol in the cytosol. CTP: 2-C-Methyl-D-erythritol 4-phosphate cytidylyltransferase (EC 2.7.7.60), encoded by 645463.3.peg.48.
- ATP + 4--cytidine5-diphospho-2-C-methyl-D-erythritol => ADP + H+ + 2-phospho-4--cytidine5-diphospho-2-C-methyl-D-erythritol in the cytosol. ATP:4-(Cytidine 5'-diphospho)-2-C-methyl-D-erythritol 2-phosphotransferase (EC 2.7.1.148), encoded by 645463.3.peg.3609.
- 2-phospho-4--cytidine5-diphospho-2-C-methyl-D-erythritol <=> CMP + 2-C-methyl-D-erythritol2-4-cyclodiphosphate in the cytosol. 2-Phospho-4-(cytidine 5'-diphospho)-2-C-methyl-D-erythritol CMP-lyase (cyclizing) (EC 4.6.1.12), encoded by 645463.3.peg.49.

Genes: 645463.3.peg.2183, 645463.3.peg.49, 645463.3.peg.3609, 645463.3.peg.1828, 645463.3.peg.48, 645463.3.peg.1110, 645463.3.peg.2188, 645463.3.peg.2809